iPiccel954 (pnnl/p_celeri_GEM): Extracellular exchange
Organism: an organism or community that the file does not name
125 reactions.

Boundary reactions, extracellular space, enters the system: H+; Phosphate; Sulfate; Fe2+; Fe3+; Magnesium; photon (380 to 750 nm, visible spectrum).

Boundary reactions, extracellular space, both ways: H2O; O2; CO2; Bicarbonate; Urea; btn; thm; Nicotinamide.

Boundary reactions, extracellular space, leaves the system: Ammonium; Sodium; Acetate; D-Ribose; Nitrite; L-Histidine; acetamide; Guanine; Adenine; Allantoate; Allantoin; Hypoxanthine; L-Ornithine; L-Glutamine; Urate; L-Leucine; L-Arginine; HSO3; Sulfur; Selenite; Ethanol; Formate; H2; Glycolate; Succinate; D-Lactate; 6-Mercaptopurine; Thioguanine; Tegafur; 5-Fluorouracil; Citalopram; Lidocaine; glc-A; L-Methionine; trp-L; gly; L-Arabinose; UDP-N-acetyl-D-glucosamine; sacchar; D-Galactose; L-Aspartate; L-Proline; Trehalose; D-Mannose; ser-D; D-Sorbitol; Glycerol; D-Gluconate; Glycerol 3-phosphate; L-Glutamate; alpha-D-glucose 6 phosphate; L-Malate; beta-D-fructose; melib; Thymidine; L-Asparagine; Lactose; Sucrose; Uridine; D-Glucose 1-phosphate; beta-D-Fructose 6-phosphate; Butyrate (n-C4:0); Deoxyadenosine; Adenosine; Citrate; myo-Inositol; Fumarate; Propionate (n-C3:0); Glyoxylate; Inosine; L-Serine; L-Threonine; L-Alanine; Acetoacetate; Pyruvate; Ethanolamine; Deoxyribose; Raffinose; Decanoate (n-C10:0); Methylmalonate; 4-Hydroxybenzoate; Hydroxypyruvate; Oxalate; N-Acetyl-L-glutamate; L-Homoserine; trans-4-Hydroxy-L-proline (protein-linked); L-Isoleucine; L-Lysine; L-Phenylalanine; L-Valine; Putrescine; Dihydroxyacetone phosphate; L-Cysteine; L-Tyrosine; L-Citrulline; Methylamine; dimethylamine; Agmatine; Histamine; D-Glucosamine 6-phosphate; Cytidine; Cytosine; Guanosine; Uracil; Xanthine; Xanthosine; 4-Aminobutanoate; 1,5-Diaminopentane; Hydrogen sulfide.

Boundary reactions, chloroplast, leaves the system: starch n=300 repeat units (80 repeat units amylose, 220 repeat units amylopectin, corresponds to maize starch).